Reactions with no subsystem in Saccharomyces cerevisiae S288C (part 18 of 121)
Subsystem of pcSecYeast_NG (edkerk/pcSecYeastSpecies), a genome-scale metabolic model of Saccharomyces cerevisiae S288C. It holds 21536 reactions and 874 genes.

3576. PC (1-16:1, 2-18:1) diacylglycerol (1-18:0, 2-18:1) acyltransferase, ER membrane
   triglyceride (1-18:0, 2-18:1, 3-18:1) + 1-acylglycerophosphocholine (16:1) => diglyceride (1-18:0, 2-18:1) + phosphatidylcholine (1-16:1, 2-18:1)  (endoplasmic reticulum membrane)
   Genes: LRO1

3577. PE (1-18:0, 2-18:1) diacylglycerol (1-18:0, 2-18:1) acyltransferase, ER membrane
   diglyceride (1-18:0, 2-18:1) + phosphatidylethanolamine (1-18:0, 2-18:1) => triglyceride (1-18:0, 2-18:1, 3-18:1) + 1-acylglycerophosphoethanolamine (18:0)  (endoplasmic reticulum membrane)
   Genes: LRO1

3578. PC (1-18:0, 2-18:1) diacylglycerol (1-18:0, 2-18:1) acyltransferase, ER membrane
   triglyceride (1-18:0, 2-18:1, 3-18:1) + 1-acylglycerophosphocholine (18:0) => diglyceride (1-18:0, 2-18:1) + phosphatidylcholine (1-18:0, 2-18:1)  (endoplasmic reticulum membrane)
   Genes: LRO1

3579. PE (1-18:1, 2-18:1) diacylglycerol (1-18:0, 2-18:1) acyltransferase, ER membrane
   diglyceride (1-18:0, 2-18:1) + phosphatidylethanolamine (1-18:1, 2-18:1) => triglyceride (1-18:0, 2-18:1, 3-18:1) + 1-acylglycerophosphoethanolamine (18:1)  (endoplasmic reticulum membrane)
   Genes: LRO1

3580. PC (1-18:1, 2-18:1) diacylglycerol (1-18:0, 2-18:1) acyltransferase, ER membrane
   triglyceride (1-18:0, 2-18:1, 3-18:1) + 1-acylglycerophosphocholine (18:1) => diglyceride (1-18:0, 2-18:1) + phosphatidylcholine (1-18:1, 2-18:1)  (endoplasmic reticulum membrane)
   Genes: LRO1

3581. PC (1-16:0, 2-16:1) diacylglycerol (1-18:0, 2-18:1) acyltransferase, ER membrane
   diglyceride (1-18:0, 2-18:1) + phosphatidylcholine (1-16:0, 2-16:1) => triglyceride (1-18:0, 2-18:1, 3-16:1) + 1-acylglycerophosphocholine (16:0)  (endoplasmic reticulum membrane)
   Genes: LRO1

3582. PC (1-16:0, 2-16:1) diacylglycerol (1-18:1, 2-18:1) acyltransferase, ER membrane
   triglyceride (1-18:1, 2-18:1, 3-16:1) + 1-acylglycerophosphocholine (16:0) => diglyceride (1-18:1, 2-18:1) + phosphatidylcholine (1-16:0, 2-16:1)  (endoplasmic reticulum membrane)
   Genes: LRO1

3583. cholinephosphotransferase (1-18:1, 2-18:1), ER membrane
   diglyceride (1-18:1, 2-18:1) + CDP-choline => H+ + CMP + phosphatidylcholine (1-18:1, 2-18:1)  (endoplasmic reticulum membrane)
   Genes: CPT1

3584. PC (1-18:1, 2-18:1) diacylglycerol (1-18:0, 2-16:1) acyltransferase, ER membrane
   diglyceride (1-18:0, 2-16:1) + phosphatidylcholine (1-18:1, 2-18:1) => triglyceride (1-18:0, 2-16:1, 3-18:1) + 1-acylglycerophosphocholine (18:1)  (endoplasmic reticulum membrane)
   Genes: LRO1

3585. PC (1-18:1, 2-16:1) diacylglycerol (1-18:1, 2-18:1) acyltransferase, ER membrane
   triglyceride (1-18:1, 2-18:1, 3-16:1) + 1-acylglycerophosphocholine (18:1) => diglyceride (1-18:1, 2-18:1) + phosphatidylcholine (1-18:1, 2-16:1)  (endoplasmic reticulum membrane)
   Genes: LRO1

3586. PE (1-16:0, 2-16:1) diacylglycerol (1-18:1, 2-18:1) acyltransferase, ER membrane
   diglyceride (1-18:1, 2-18:1) + phosphatidylethanolamine (1-16:0, 2-16:1) => triglyceride (1-18:1, 2-18:1, 3-16:1) + 1-acylglycerophosphoethanolamine (16:0)  (endoplasmic reticulum membrane)
   Genes: LRO1

3587. PC (1-16:1, 2-16:1) diacylglycerol (1-18:1, 2-18:1) acyltransferase, ER membrane
   triglyceride (1-18:1, 2-18:1, 3-16:1) + 1-acylglycerophosphocholine (16:1) => diglyceride (1-18:1, 2-18:1) + phosphatidylcholine (1-16:1, 2-16:1)  (endoplasmic reticulum membrane)
   Genes: LRO1

3588. PE (1-16:1, 2-16:1) diacylglycerol (1-18:1, 2-18:1) acyltransferase, ER membrane
   diglyceride (1-18:1, 2-18:1) + phosphatidylethanolamine (1-16:1, 2-16:1) => triglyceride (1-18:1, 2-18:1, 3-16:1) + 1-acylglycerophosphoethanolamine (16:1)  (endoplasmic reticulum membrane)
   Genes: LRO1

3589. PC (1-18:0, 2-16:1) diacylglycerol (1-18:1, 2-18:1) acyltransferase, ER membrane
   triglyceride (1-18:1, 2-18:1, 3-16:1) + 1-acylglycerophosphocholine (18:0) => diglyceride (1-18:1, 2-18:1) + phosphatidylcholine (1-18:0, 2-16:1)  (endoplasmic reticulum membrane)
   Genes: LRO1

3590. PE (1-18:0, 2-16:1) diacylglycerol (1-18:1, 2-18:1) acyltransferase, ER membrane
   diglyceride (1-18:1, 2-18:1) + phosphatidylethanolamine (1-18:0, 2-16:1) => triglyceride (1-18:1, 2-18:1, 3-16:1) + 1-acylglycerophosphoethanolamine (18:0)  (endoplasmic reticulum membrane)
   Genes: LRO1

3591. PE (1-18:1, 2-16:1) diacylglycerol (1-18:1, 2-18:1) acyltransferase, ER membrane
   diglyceride (1-18:1, 2-18:1) + phosphatidylethanolamine (1-18:1, 2-16:1) => triglyceride (1-18:1, 2-18:1, 3-16:1) + 1-acylglycerophosphoethanolamine (18:1)  (endoplasmic reticulum membrane)
   Genes: LRO1

3592. PE (1-16:0, 2-18:1) diacylglycerol (1-18:1, 2-18:1) acyltransferase, ER membrane
   diglyceride (1-18:1, 2-18:1) + phosphatidylethanolamine (1-16:0, 2-18:1) => triglyceride (1-18:1, 2-18:1, 3-18:1) + 1-acylglycerophosphoethanolamine (16:0)  (endoplasmic reticulum membrane)
   Genes: LRO1

3593. PC (1-16:0, 2-18:1) diacylglycerol (1-18:1, 2-18:1) acyltransferase, ER membrane
   triglyceride (1-18:1, 2-18:1, 3-18:1) + 1-acylglycerophosphocholine (16:0) => diglyceride (1-18:1, 2-18:1) + phosphatidylcholine (1-16:0, 2-18:1)  (endoplasmic reticulum membrane)
   Genes: LRO1

3594. PE (1-16:1, 2-18:1) diacylglycerol (1-18:1, 2-18:1) acyltransferase, ER membrane
   diglyceride (1-18:1, 2-18:1) + phosphatidylethanolamine (1-16:1, 2-18:1) => triglyceride (1-18:1, 2-18:1, 3-18:1) + 1-acylglycerophosphoethanolamine (16:1)  (endoplasmic reticulum membrane)
   Genes: LRO1

3595. PC (1-16:1, 2-18:1) diacylglycerol (1-18:1, 2-18:1) acyltransferase, ER membrane
   triglyceride (1-18:1, 2-18:1, 3-18:1) + 1-acylglycerophosphocholine (16:1) => diglyceride (1-18:1, 2-18:1) + phosphatidylcholine (1-16:1, 2-18:1)  (endoplasmic reticulum membrane)
   Genes: LRO1

3596. PE (1-18:0, 2-18:1) diacylglycerol (1-18:1, 2-18:1) acyltransferase, ER membrane
   diglyceride (1-18:1, 2-18:1) + phosphatidylethanolamine (1-18:0, 2-18:1) => triglyceride (1-18:1, 2-18:1, 3-18:1) + 1-acylglycerophosphoethanolamine (18:0)  (endoplasmic reticulum membrane)
   Genes: LRO1

3597. PC (1-18:0, 2-18:1) diacylglycerol (1-18:1, 2-18:1) acyltransferase, ER membrane
   triglyceride (1-18:1, 2-18:1, 3-18:1) + 1-acylglycerophosphocholine (18:0) => diglyceride (1-18:1, 2-18:1) + phosphatidylcholine (1-18:0, 2-18:1)  (endoplasmic reticulum membrane)
   Genes: LRO1

3598. PE (1-18:1, 2-18:1) diacylglycerol (1-18:1, 2-18:1) acyltransferase, ER membrane
   diglyceride (1-18:1, 2-18:1) + phosphatidylethanolamine (1-18:1, 2-18:1) => triglyceride (1-18:1, 2-18:1, 3-18:1) + 1-acylglycerophosphoethanolamine (18:1)  (endoplasmic reticulum membrane)
   Genes: LRO1

3599. PC (1-18:1, 2-18:1) diacylglycerol (1-18:1, 2-18:1) acyltransferase, ER membrane
   triglyceride (1-18:1, 2-18:1, 3-18:1) + 1-acylglycerophosphocholine (18:1) => diglyceride (1-18:1, 2-18:1) + phosphatidylcholine (1-18:1, 2-18:1)  (endoplasmic reticulum membrane)
   Genes: LRO1

3600. PC (1-16:0, 2-16:1) diacylglycerol (1-18:1, 2-18:1) acyltransferase, ER membrane
   diglyceride (1-18:1, 2-18:1) + phosphatidylcholine (1-16:0, 2-16:1) => triglyceride (1-18:1, 2-18:1, 3-16:1) + 1-acylglycerophosphocholine (16:0)  (endoplasmic reticulum membrane)
   Genes: LRO1

3601. LPC phospholipase B (16:0), ER membrane
   H2O + 1-acylglycerophosphocholine (16:0) => H+ + palmitate + sn-glycero-3-phosphocholine  (endoplasmic reticulum membrane)
   Genes: NTE1

3602. fatty-acid--CoA ligase (hexadecanoate), ER membrane
   CoA + ATP + palmitate => palmitoyl-CoA + AMP + diphosphate  (endoplasmic reticulum membrane)
   Genes: FAA4

3603. elongase II (3-oxooctadecanoyl-CoA)
   malonyl-CoA + H+ + palmitoyl-CoA => CoA + CO2 + 3-oxooctadecanoyl-CoA  (endoplasmic reticulum membrane)
   Genes: ELO2

3604. B-ketoacyl-CoA reductase (3-hydroxyoctadecanoyl-CoA)
   H+ + 3-oxooctadecanoyl-CoA + NADPH => NADP(+) + 3-hydroxyoctadecanoyl-CoA  (endoplasmic reticulum membrane)
   Genes: IFA38

3605. B-hydroxyacyl-CoA dehydratase (trans-octadec-2-enoyl-CoA)
   3-hydroxyoctadecanoyl-CoA => H2O + trans-octadec-2-enoyl-CoA  (endoplasmic reticulum membrane)
   Genes: PHS1

3606. B-hydroxyacyl-CoA dehydratase (trans-octadec-2-enoyl-CoA)
   H2O + trans-octadec-2-enoyl-CoA => 3-hydroxyoctadecanoyl-CoA  (endoplasmic reticulum membrane)
   Genes: PHS1

3607. trans-2-enoyl-CoA reductase (n-C18:0CoA)
   H+ + NADPH + trans-octadec-2-enoyl-CoA => stearoyl-CoA + NADP(+)  (endoplasmic reticulum membrane)
   Genes: TSC13

3608. fatty-acid--CoA ligase (octadecanoate), ER membrane
   stearoyl-CoA + AMP + diphosphate => CoA + ATP + stearate  (endoplasmic reticulum membrane)
   Genes: FAA4

3609. fatty-acid--CoA ligase (octadecanoate), ER membrane
   CoA + ATP + stearate => stearoyl-CoA + AMP + diphosphate  (endoplasmic reticulum membrane)
   Genes: FAA4

3610. fatty-acid--CoA ligase (octadecanoate), ER membrane
   stearoyl-CoA + AMP + diphosphate => CoA + ATP + stearate  (endoplasmic reticulum membrane)
   Genes: FAA1

3611. fatty-acid--CoA ligase (octadecanoate), ER membrane
   CoA + ATP + stearate => stearoyl-CoA + AMP + diphosphate  (endoplasmic reticulum membrane)
   Genes: FAA1

3612. glycerol-3-phosphate acyltransferase (18:0), ER membrane
   stearoyl-CoA + glycerol 3-phosphate => CoA + 1-acyl-sn-glycerol 3-phosphate (18:0)  (endoplasmic reticulum membrane)
   Genes: GPT2

3613. 1-acyl-sn-glycerol-3-phosphate acyltransferase (1-18:0, 2-16:1), ER membrane
   palmitoleoyl-CoA(4-) + 1-acyl-sn-glycerol 3-phosphate (18:0) => CoA + phosphatidate (1-18:0, 2-16:1)  (endoplasmic reticulum membrane)
   Genes: ALE1

3614. CDP-diacylglycerol synthase (1-18:0, 2-16:1), ER membrane
   H+ + phosphatidate (1-18:0, 2-16:1) + CTP => diphosphate + CDP-diacylglycerol (1-18:0, 2-16:1)  (endoplasmic reticulum membrane)
   Genes: CDS1

3615. CDP-diacylglycerol synthase (1-18:0, 2-16:1), ER membrane
   diphosphate + CDP-diacylglycerol (1-18:0, 2-16:1) => H+ + phosphatidate (1-18:0, 2-16:1) + CTP  (endoplasmic reticulum membrane)
   Genes: CDS1

3616. CDP-diacylglycerol synthase (1-16:1, 2-16:1), ER membrane
   H+ + phosphatidate (1-16:1, 2-16:1) + CTP => diphosphate + CDP-diacylglycerol (1-16:1, 2-16:1)  (endoplasmic reticulum membrane)
   Genes: CDS1

3617. CDP-diacylglycerol synthase (1-16:1, 2-16:1), ER membrane
   diphosphate + CDP-diacylglycerol (1-16:1, 2-16:1) => H+ + phosphatidate (1-16:1, 2-16:1) + CTP  (endoplasmic reticulum membrane)
   Genes: CDS1

3618. CDP-diacylglycerol synthase (1-16:0, 2-18:1), ER membrane
   H+ + phosphatidate (1-16:0, 2-18:1) + CTP => diphosphate + CDP-diacylglycerol (1-16:0, 2-18:1)  (endoplasmic reticulum membrane)
   Genes: CDS1

3619. CDP-diacylglycerol synthase (1-16:0, 2-18:1), ER membrane
   diphosphate + CDP-diacylglycerol (1-16:0, 2-18:1) => H+ + phosphatidate (1-16:0, 2-18:1) + CTP  (endoplasmic reticulum membrane)
   Genes: CDS1

3620. CDP-diacylglycerol synthase (1-16:1, 2-18:1), ER membrane
   H+ + phosphatidate (1-16:1, 2-18:1) + CTP => diphosphate + CDP-diacylglycerol (1-16:1, 2-18:1)  (endoplasmic reticulum membrane)
   Genes: CDS1

3621. CDP-diacylglycerol synthase (1-16:1, 2-18:1), ER membrane
   diphosphate + CDP-diacylglycerol (1-16:1, 2-18:1) => H+ + phosphatidate (1-16:1, 2-18:1) + CTP  (endoplasmic reticulum membrane)
   Genes: CDS1

3622. CDP-diacylglycerol synthase (1-18:0, 2-18:1), ER membrane
   H+ + phosphatidate (1-18:0, 2-18:1) + CTP => diphosphate + CDP-diacylglycerol (1-18:0, 2-18:1)  (endoplasmic reticulum membrane)
   Genes: CDS1

3623. CDP-diacylglycerol synthase (1-18:0, 2-18:1), ER membrane
   diphosphate + CDP-diacylglycerol (1-18:0, 2-18:1) => H+ + phosphatidate (1-18:0, 2-18:1) + CTP  (endoplasmic reticulum membrane)
   Genes: CDS1

3624. CDP-diacylglycerol synthase (1-18:1, 2-18:1), ER membrane
   H+ + phosphatidate (1-18:1, 2-18:1) + CTP => diphosphate + CDP-diacylglycerol (1-18:1, 2-18:1)  (endoplasmic reticulum membrane)
   Genes: CDS1

3625. CDP-diacylglycerol synthase (1-18:1, 2-18:1), ER membrane
   diphosphate + CDP-diacylglycerol (1-18:1, 2-18:1) => H+ + phosphatidate (1-18:1, 2-18:1) + CTP  (endoplasmic reticulum membrane)
   Genes: CDS1

3626. PS synthase (1-18:1, 2-18:1), ER membrane
   CDP-diacylglycerol (1-18:1, 2-18:1) + L-serine => H+ + CMP + phosphatidyl-L-serine (1-18:1, 2-18:1)  (endoplasmic reticulum membrane)
   Genes: CHO1

3627. PI synthase (1-18:1, 2-18:1), ER membrane
   CDP-diacylglycerol (1-18:1, 2-18:1) + myo-inositol => H+ + CMP + 1-phosphatidyl-1D-myo-inositol (1-18:1, 2-18:1)  (endoplasmic reticulum membrane)
   Genes: PIS1

3628. PS synthase (1-18:0, 2-18:1), ER membrane
   CDP-diacylglycerol (1-18:0, 2-18:1) + L-serine => H+ + CMP + phosphatidyl-L-serine (1-18:0, 2-18:1)  (endoplasmic reticulum membrane)
   Genes: CHO1

3629. PI synthase (1-18:0, 2-18:1), ER membrane
   CDP-diacylglycerol (1-18:0, 2-18:1) + myo-inositol => H+ + CMP + 1-phosphatidyl-1D-myo-inositol (1-18:0, 2-18:1)  (endoplasmic reticulum membrane)
   Genes: PIS1

3630. lysoPI acyltransferase (1-18:0, 2-18:1), ER membrane
   CoA + 1-phosphatidyl-1D-myo-inositol (1-18:0, 2-18:1) => stearoyl-CoA + sn-2-acyl-1-lysophosphatidylinositol (18:1)  (endoplasmic reticulum membrane)
   Genes: CST26

3631. dihydroxyacetone phosphate acyltransferase (18:0), ER membrane
   stearoyl-CoA + dihydroxyacetone phosphate => CoA + acylglycerone phosphate (18:0)  (endoplasmic reticulum membrane)
   Genes: GPT2

3632. acyl dhap reductase (18:0), ER membrane
   H+ + NADPH + acylglycerone phosphate (18:0) => NADP(+) + 1-acyl-sn-glycerol 3-phosphate (18:0)  (endoplasmic reticulum membrane)
   Genes: AYR1

3633. 1-acyl-sn-glycerol-3-phosphate acyltransferase (1-18:0, 2-18:1), ER membrane
   oleoyl-CoA + 1-acyl-sn-glycerol 3-phosphate (18:0) => CoA + phosphatidate (1-18:0, 2-18:1)  (endoplasmic reticulum membrane)
   Genes: SLC1

3634. 1-acyl-sn-glycerol-3-phosphate acyltransferase (1-18:0, 2-18:1), ER membrane
   oleoyl-CoA + 1-acyl-sn-glycerol 3-phosphate (18:0) => CoA + phosphatidate (1-18:0, 2-18:1)  (endoplasmic reticulum membrane)
   Genes: ALE1

3635. lysoPI acyltransferase (1-18:0, 2-16:1), ER membrane
   stearoyl-CoA + sn-2-acyl-1-lysophosphatidylinositol (16:1) => CoA + 1-phosphatidyl-1D-myo-inositol (1-18:0, 2-16:1)  (endoplasmic reticulum membrane)
   Genes: CST26

3636. lysoPI acyltransferase (1-18:0, 2-18:1), ER membrane
   stearoyl-CoA + sn-2-acyl-1-lysophosphatidylinositol (18:1) => CoA + 1-phosphatidyl-1D-myo-inositol (1-18:0, 2-18:1)  (endoplasmic reticulum membrane)
   Genes: CST26

3637. PS synthase (1-16:1, 2-18:1), ER membrane
   CDP-diacylglycerol (1-16:1, 2-18:1) + L-serine => H+ + CMP + phosphatidyl-L-serine (1-16:1, 2-18:1)  (endoplasmic reticulum membrane)
   Genes: CHO1

3638. PI synthase (1-16:1, 2-18:1), ER membrane
   CDP-diacylglycerol (1-16:1, 2-18:1) + myo-inositol => H+ + CMP + 1-phosphatidyl-1D-myo-inositol (1-16:1, 2-18:1)  (endoplasmic reticulum membrane)
   Genes: PIS1

3639. PS synthase (1-16:0, 2-18:1), ER membrane
   CDP-diacylglycerol (1-16:0, 2-18:1) + L-serine => H+ + CMP + phosphatidyl-L-serine (1-16:0, 2-18:1)  (endoplasmic reticulum membrane)
   Genes: CHO1

3640. PI synthase (1-16:0, 2-18:1), ER membrane
   CDP-diacylglycerol (1-16:0, 2-18:1) + myo-inositol => H+ + CMP + 1-phosphatidyl-1D-myo-inositol (1-16:0, 2-18:1)  (endoplasmic reticulum membrane)
   Genes: PIS1

3641. PS synthase (1-16:1, 2-16:1), ER membrane
   CDP-diacylglycerol (1-16:1, 2-16:1) + L-serine => H+ + CMP + phosphatidyl-L-serine (1-16:1, 2-16:1)  (endoplasmic reticulum membrane)
   Genes: CHO1

3642. PI synthase (1-16:1, 2-16:1), ER membrane
   CDP-diacylglycerol (1-16:1, 2-16:1) + myo-inositol => H+ + CMP + 1-phosphatidyl-1D-myo-inositol (1-16:1, 2-16:1)  (endoplasmic reticulum membrane)
   Genes: PIS1

3643. PS synthase (1-18:0, 2-16:1), ER membrane
   CDP-diacylglycerol (1-18:0, 2-16:1) + L-serine => H+ + CMP + phosphatidyl-L-serine (1-18:0, 2-16:1)  (endoplasmic reticulum membrane)
   Genes: CHO1

3644. PI synthase (1-18:0, 2-16:1), ER membrane
   CDP-diacylglycerol (1-18:0, 2-16:1) + myo-inositol => H+ + CMP + 1-phosphatidyl-1D-myo-inositol (1-18:0, 2-16:1)  (endoplasmic reticulum membrane)
   Genes: PIS1

3645. palmitoyl-CoA desaturase (n-C16:0CoA -> n-C16:1CoA), ER membrane
   H+ + palmitoyl-CoA + oxygen + NADH => palmitoleoyl-CoA(4-) + 2 H2O + NAD  (endoplasmic reticulum membrane)
   Genes: OLE1

3646. acyl-CoA:sterol acyltransferase (palmitoleoyl-CoA:episterol), ER membrane
   episterol + palmitoleoyl-CoA(4-) => CoA + episteryl palmitoleate  (endoplasmic reticulum membrane)
   Genes: ARE1

3647. acyl-CoA:sterol acyltransferase (palmitoleoyl-CoA:episterol), ER membrane
   CoA + episteryl palmitoleate => episterol + palmitoleoyl-CoA(4-)  (endoplasmic reticulum membrane)
   Genes: ARE1

3648. acyl-CoA:sterol acyltransferase (palmitoleoyl-CoA:ergosterol), ER membrane
   ergosterol + palmitoleoyl-CoA(4-) => CoA + ergosteryl palmitoleate  (endoplasmic reticulum membrane)
   Genes: ARE1

3649. acyl-CoA:sterol acyltransferase (palmitoleoyl-CoA:ergosterol), ER membrane
   CoA + ergosteryl palmitoleate => ergosterol + palmitoleoyl-CoA(4-)  (endoplasmic reticulum membrane)
   Genes: ARE1

3650. acyl-CoA:sterol acyltransferase (palmitoleoyl-CoA:ergosterol), ER membrane
   ergosterol + palmitoleoyl-CoA(4-) => CoA + ergosteryl palmitoleate  (endoplasmic reticulum membrane)
   Genes: ARE2

3651. acyl-CoA:sterol acyltransferase (palmitoleoyl-CoA:ergosterol), ER membrane
   CoA + ergosteryl palmitoleate => ergosterol + palmitoleoyl-CoA(4-)  (endoplasmic reticulum membrane)
   Genes: ARE2

3652. acyl-CoA:sterol acyltransferase (palmitoleoyl-CoA:fecosterol), ER membrane
   fecosterol + palmitoleoyl-CoA(4-) => CoA + fecosteryl palmitoleate  (endoplasmic reticulum membrane)
   Genes: ARE1

3653. acyl-CoA:sterol acyltransferase (palmitoleoyl-CoA:fecosterol), ER membrane
   CoA + fecosteryl palmitoleate => fecosterol + palmitoleoyl-CoA(4-)  (endoplasmic reticulum membrane)
   Genes: ARE1

3654. acyl-CoA:sterol acyltransferase (palmitoleoyl-CoA:lanosterol), ER membrane
   lanosterol + palmitoleoyl-CoA(4-) => CoA + lanosteryl palmitoleate  (endoplasmic reticulum membrane)
   Genes: ARE1

3655. acyl-CoA:sterol acyltransferase (palmitoleoyl-CoA:lanosterol), ER membrane
   CoA + lanosteryl palmitoleate => lanosterol + palmitoleoyl-CoA(4-)  (endoplasmic reticulum membrane)
   Genes: ARE1

3656. acyl-CoA:sterol acyltransferase (palmitoleoyl-CoA:zymosterol), ER membrane
   zymosterol + palmitoleoyl-CoA(4-) => CoA + zymosteryl palmitoleate  (endoplasmic reticulum membrane)
   Genes: ARE1

3657. acyl-CoA:sterol acyltransferase (palmitoleoyl-CoA:zymosterol), ER membrane
   CoA + zymosteryl palmitoleate => zymosterol + palmitoleoyl-CoA(4-)  (endoplasmic reticulum membrane)
   Genes: ARE1

3658. fatty-acid--CoA ligase (hexadecenoate), ER membrane
   palmitoleoyl-CoA(4-) + AMP + diphosphate => CoA + ATP + palmitoleate  (endoplasmic reticulum membrane)
   Genes: FAA4

3659. fatty-acid--CoA ligase (hexadecenoate), ER membrane
   CoA + ATP + palmitoleate => palmitoleoyl-CoA(4-) + AMP + diphosphate  (endoplasmic reticulum membrane)
   Genes: FAA4

3660. fatty-acid--CoA ligase (hexadecenoate), ER membrane
   palmitoleoyl-CoA(4-) + AMP + diphosphate => CoA + ATP + palmitoleate  (endoplasmic reticulum membrane)
   Genes: FAA1

3661. fatty-acid--CoA ligase (hexadecenoate), ER membrane
   CoA + ATP + palmitoleate => palmitoleoyl-CoA(4-) + AMP + diphosphate  (endoplasmic reticulum membrane)
   Genes: FAA1

3662. glycerol-3-phosphate acyltransferase (16:1), ER membrane
   palmitoleoyl-CoA(4-) + glycerol 3-phosphate => CoA + 1-acyl-sn-glycerol 3-phosphate (16:1)  (endoplasmic reticulum membrane)
   Genes: SCT1

3663. 1-acyl-sn-glycerol-3-phosphate acyltransferase (1-16:1, 2-16:1), ER membrane
   palmitoleoyl-CoA(4-) + 1-acyl-sn-glycerol 3-phosphate (16:1) => CoA + phosphatidate (1-16:1, 2-16:1)  (endoplasmic reticulum membrane)
   Genes: ALE1

3664. 1-acyl-sn-glycerol-3-phosphate acyltransferase (1-16:1, 2-18:1), ER membrane
   oleoyl-CoA + 1-acyl-sn-glycerol 3-phosphate (16:1) => CoA + phosphatidate (1-16:1, 2-18:1)  (endoplasmic reticulum membrane)
   Genes: SLC1

3665. 1-acyl-sn-glycerol-3-phosphate acyltransferase (1-16:1, 2-18:1), ER membrane
   oleoyl-CoA + 1-acyl-sn-glycerol 3-phosphate (16:1) => CoA + phosphatidate (1-16:1, 2-18:1)  (endoplasmic reticulum membrane)
   Genes: ALE1

3666. glycerol-3-phosphate acyltransferase (16:1), ER membrane
   palmitoleoyl-CoA(4-) + glycerol 3-phosphate => CoA + 1-acyl-sn-glycerol 3-phosphate (16:1)  (endoplasmic reticulum membrane)
   Genes: GPT2

3667. dihydroxyacetone phosphate acyltransferase (16:1), ER membrane
   palmitoleoyl-CoA(4-) + dihydroxyacetone phosphate => CoA + acylglycerone phosphate (16:1)  (endoplasmic reticulum membrane)
   Genes: SCT1

3668. acyl dhap reductase (16:1), ER membrane
   H+ + NADPH + acylglycerone phosphate (16:1) => NADP(+) + 1-acyl-sn-glycerol 3-phosphate (16:1)  (endoplasmic reticulum membrane)
   Genes: AYR1

3669. dihydroxyacetone phosphate acyltransferase (16:1), ER membrane
   palmitoleoyl-CoA(4-) + dihydroxyacetone phosphate => CoA + acylglycerone phosphate (16:1)  (endoplasmic reticulum membrane)
   Genes: GPT2

3670. 1-acyl-sn-glycerol-3-phosphate acyltransferase (1-16:0, 2-16:1), ER membrane
   palmitoleoyl-CoA(4-) + 1-acyl-sn-glycerol 3-phosphate (16:0) => CoA + phosphatidate (1-16:0, 2-16:1)  (endoplasmic reticulum membrane)
   Genes: ALE1

3671. fatty-acid--CoA ligase (hexadecanoate), ER membrane
   palmitoyl-CoA + AMP + diphosphate => CoA + ATP + palmitate  (endoplasmic reticulum membrane)
   Genes: FAA4

3672. fatty-acid--CoA ligase (hexadecanoate), ER membrane
   CoA + ATP + palmitate => palmitoyl-CoA + AMP + diphosphate  (endoplasmic reticulum membrane)
   Genes: FAA1

3673. fatty-acid--CoA ligase (hexadecanoate), ER membrane
   palmitoyl-CoA + AMP + diphosphate => CoA + ATP + palmitate  (endoplasmic reticulum membrane)
   Genes: FAA1

3674. glycerol-3-phosphate acyltransferase (16:0), ER membrane
   palmitoyl-CoA + glycerol 3-phosphate => CoA + 1-acyl-sn-glycerol 3-phosphate (16:0)  (endoplasmic reticulum membrane)
   Genes: SCT1

3675. 1-acyl-sn-glycerol-3-phosphate acyltransferase (1-16:0, 2-18:1), ER membrane
   oleoyl-CoA + 1-acyl-sn-glycerol 3-phosphate (16:0) => CoA + phosphatidate (1-16:0, 2-18:1)  (endoplasmic reticulum membrane)
   Genes: SLC1

3676. 1-acyl-sn-glycerol-3-phosphate acyltransferase (1-16:0, 2-18:1), ER membrane
   oleoyl-CoA + 1-acyl-sn-glycerol 3-phosphate (16:0) => CoA + phosphatidate (1-16:0, 2-18:1)  (endoplasmic reticulum membrane)
   Genes: ALE1

3677. glycerol-3-phosphate acyltransferase (16:0), ER membrane
   palmitoyl-CoA + glycerol 3-phosphate => CoA + 1-acyl-sn-glycerol 3-phosphate (16:0)  (endoplasmic reticulum membrane)
   Genes: GPT2

3678. dihydroxyacetone phosphate acyltransferase (16:0), ER membrane
   palmitoyl-CoA + dihydroxyacetone phosphate => CoA + acylglycerone phosphate (16:0)  (endoplasmic reticulum membrane)
   Genes: SCT1

3679. acyl dhap reductase (16:0), ER membrane
   H+ + NADPH + acylglycerone phosphate (16:0) => NADP(+) + 1-acyl-sn-glycerol 3-phosphate (16:0)  (endoplasmic reticulum membrane)
   Genes: AYR1

3680. dihydroxyacetone phosphate acyltransferase (16:0), ER membrane
   palmitoyl-CoA + dihydroxyacetone phosphate => CoA + acylglycerone phosphate (16:0)  (endoplasmic reticulum membrane)
   Genes: GPT2

3681. PC (1-16:1, 2-16:1) diacylglycerol (1-18:1, 2-18:1) acyltransferase, ER membrane
   diglyceride (1-18:1, 2-18:1) + phosphatidylcholine (1-16:1, 2-16:1) => triglyceride (1-18:1, 2-18:1, 3-16:1) + 1-acylglycerophosphocholine (16:1)  (endoplasmic reticulum membrane)
   Genes: LRO1

3682. LPC phospholipase B (16:1), ER membrane
   H2O + 1-acylglycerophosphocholine (16:1) => H+ + palmitoleate + sn-glycero-3-phosphocholine  (endoplasmic reticulum membrane)
   Genes: NTE1

3683. PC (1-18:0, 2-16:1) diacylglycerol (1-18:1, 2-18:1) acyltransferase, ER membrane
   diglyceride (1-18:1, 2-18:1) + phosphatidylcholine (1-18:0, 2-16:1) => triglyceride (1-18:1, 2-18:1, 3-16:1) + 1-acylglycerophosphocholine (18:0)  (endoplasmic reticulum membrane)
   Genes: LRO1

3684. LPC phospholipase B (18:0), ER membrane
   H2O + 1-acylglycerophosphocholine (18:0) => H+ + stearate + sn-glycero-3-phosphocholine  (endoplasmic reticulum membrane)
   Genes: NTE1

3685. PC (1-18:1, 2-16:1) diacylglycerol (1-18:1, 2-18:1) acyltransferase, ER membrane
   diglyceride (1-18:1, 2-18:1) + phosphatidylcholine (1-18:1, 2-16:1) => triglyceride (1-18:1, 2-18:1, 3-16:1) + 1-acylglycerophosphocholine (18:1)  (endoplasmic reticulum membrane)
   Genes: LRO1

3686. LPC phospholipase B (18:1), ER membrane
   H2O + 1-acylglycerophosphocholine (18:1) => H+ + oleate + sn-glycero-3-phosphocholine  (endoplasmic reticulum membrane)
   Genes: NTE1

3687. PC (1-16:0, 2-18:1) diacylglycerol (1-18:1, 2-18:1) acyltransferase, ER membrane
   diglyceride (1-18:1, 2-18:1) + phosphatidylcholine (1-16:0, 2-18:1) => triglyceride (1-18:1, 2-18:1, 3-18:1) + 1-acylglycerophosphocholine (16:0)  (endoplasmic reticulum membrane)
   Genes: LRO1

3688. PC (1-16:1, 2-18:1) diacylglycerol (1-18:1, 2-18:1) acyltransferase, ER membrane
   diglyceride (1-18:1, 2-18:1) + phosphatidylcholine (1-16:1, 2-18:1) => triglyceride (1-18:1, 2-18:1, 3-18:1) + 1-acylglycerophosphocholine (16:1)  (endoplasmic reticulum membrane)
   Genes: LRO1

3689. PC (1-18:0, 2-18:1) diacylglycerol (1-18:1, 2-18:1) acyltransferase, ER membrane
   diglyceride (1-18:1, 2-18:1) + phosphatidylcholine (1-18:0, 2-18:1) => triglyceride (1-18:1, 2-18:1, 3-18:1) + 1-acylglycerophosphocholine (18:0)  (endoplasmic reticulum membrane)
   Genes: LRO1

3690. PC (1-18:1, 2-18:1) diacylglycerol (1-18:1, 2-18:1) acyltransferase, ER membrane
   diglyceride (1-18:1, 2-18:1) + phosphatidylcholine (1-18:1, 2-18:1) => triglyceride (1-18:1, 2-18:1, 3-18:1) + 1-acylglycerophosphocholine (18:1)  (endoplasmic reticulum membrane)
   Genes: LRO1

3691. PC (1-18:1, 2-18:1) diacylglycerol (1-18:1, 2-16:1) acyltransferase, ER membrane
   diglyceride (1-18:1, 2-16:1) + phosphatidylcholine (1-18:1, 2-18:1) => triglyceride (1-18:1, 2-16:1, 3-18:1) + 1-acylglycerophosphocholine (18:1)  (endoplasmic reticulum membrane)
   Genes: LRO1

3692. PC (1-18:1, 2-18:1) diacylglycerol (1-16:0, 2-18:1) acyltransferase, ER membrane
   diglyceride (1-16:0, 2-18:1) + phosphatidylcholine (1-18:1, 2-18:1) => triglyceride (1-16:0, 2-18:1, 3-18:1) + 1-acylglycerophosphocholine (18:1)  (endoplasmic reticulum membrane)
   Genes: LRO1

3693. PC (1-18:1, 2-18:1) diacylglycerol (1-16:1, 2-18:1) acyltransferase, ER membrane
   diglyceride (1-16:1, 2-18:1) + phosphatidylcholine (1-18:1, 2-18:1) => triglyceride (1-16:1, 2-18:1, 3-18:1) + 1-acylglycerophosphocholine (18:1)  (endoplasmic reticulum membrane)
   Genes: LRO1

3694. PC (1-18:1, 2-18:1) diacylglycerol (1-18:0, 2-18:1) acyltransferase, ER membrane
   diglyceride (1-18:0, 2-18:1) + phosphatidylcholine (1-18:1, 2-18:1) => triglyceride (1-18:0, 2-18:1, 3-18:1) + 1-acylglycerophosphocholine (18:1)  (endoplasmic reticulum membrane)
   Genes: LRO1

3695. PC phospholipase B (1-18:1, 2-18:1), ER membrane
   H2O + phosphatidylcholine (1-18:1, 2-18:1) => H+ + oleate + 1-acylglycerophosphocholine (18:1)  (endoplasmic reticulum membrane)
   Genes: NTE1

3696. PC (1-18:0, 2-18:1) diacylglycerol (1-18:1, 2-16:1) acyltransferase, ER membrane
   diglyceride (1-18:1, 2-16:1) + phosphatidylcholine (1-18:0, 2-18:1) => triglyceride (1-18:1, 2-16:1, 3-18:1) + 1-acylglycerophosphocholine (18:0)  (endoplasmic reticulum membrane)
   Genes: LRO1

3697. PC (1-18:0, 2-18:1) diacylglycerol (1-16:0, 2-18:1) acyltransferase, ER membrane
   diglyceride (1-16:0, 2-18:1) + phosphatidylcholine (1-18:0, 2-18:1) => triglyceride (1-16:0, 2-18:1, 3-18:1) + 1-acylglycerophosphocholine (18:0)  (endoplasmic reticulum membrane)
   Genes: LRO1

3698. PC (1-18:0, 2-18:1) diacylglycerol (1-16:1, 2-18:1) acyltransferase, ER membrane
   diglyceride (1-16:1, 2-18:1) + phosphatidylcholine (1-18:0, 2-18:1) => triglyceride (1-16:1, 2-18:1, 3-18:1) + 1-acylglycerophosphocholine (18:0)  (endoplasmic reticulum membrane)
   Genes: LRO1

3699. PC (1-18:0, 2-18:1) diacylglycerol (1-18:0, 2-18:1) acyltransferase, ER membrane
   diglyceride (1-18:0, 2-18:1) + phosphatidylcholine (1-18:0, 2-18:1) => triglyceride (1-18:0, 2-18:1, 3-18:1) + 1-acylglycerophosphocholine (18:0)  (endoplasmic reticulum membrane)
   Genes: LRO1

3700. PC phospholipase B (1-18:0, 2-18:1), ER membrane
   H2O + phosphatidylcholine (1-18:0, 2-18:1) => H+ + oleate + 1-acylglycerophosphocholine (18:0)  (endoplasmic reticulum membrane)
   Genes: NTE1

3701. PC (1-16:1, 2-18:1) diacylglycerol (1-18:1, 2-16:1) acyltransferase, ER membrane
   diglyceride (1-18:1, 2-16:1) + phosphatidylcholine (1-16:1, 2-18:1) => triglyceride (1-18:1, 2-16:1, 3-18:1) + 1-acylglycerophosphocholine (16:1)  (endoplasmic reticulum membrane)
   Genes: LRO1

3702. PC (1-16:1, 2-18:1) diacylglycerol (1-16:0, 2-18:1) acyltransferase, ER membrane
   diglyceride (1-16:0, 2-18:1) + phosphatidylcholine (1-16:1, 2-18:1) => triglyceride (1-16:0, 2-18:1, 3-18:1) + 1-acylglycerophosphocholine (16:1)  (endoplasmic reticulum membrane)
   Genes: LRO1

3703. PC (1-16:1, 2-18:1) diacylglycerol (1-16:1, 2-18:1) acyltransferase, ER membrane
   diglyceride (1-16:1, 2-18:1) + phosphatidylcholine (1-16:1, 2-18:1) => triglyceride (1-16:1, 2-18:1, 3-18:1) + 1-acylglycerophosphocholine (16:1)  (endoplasmic reticulum membrane)
   Genes: LRO1

3704. PC (1-16:1, 2-18:1) diacylglycerol (1-18:0, 2-18:1) acyltransferase, ER membrane
   diglyceride (1-18:0, 2-18:1) + phosphatidylcholine (1-16:1, 2-18:1) => triglyceride (1-18:0, 2-18:1, 3-18:1) + 1-acylglycerophosphocholine (16:1)  (endoplasmic reticulum membrane)
   Genes: LRO1

3705. PC phospholipase B (1-16:1, 2-18:1), ER membrane
   H2O + phosphatidylcholine (1-16:1, 2-18:1) => H+ + oleate + 1-acylglycerophosphocholine (16:1)  (endoplasmic reticulum membrane)
   Genes: NTE1

3706. PC (1-16:0, 2-18:1) diacylglycerol (1-18:1, 2-16:1) acyltransferase, ER membrane
   diglyceride (1-18:1, 2-16:1) + phosphatidylcholine (1-16:0, 2-18:1) => triglyceride (1-18:1, 2-16:1, 3-18:1) + 1-acylglycerophosphocholine (16:0)  (endoplasmic reticulum membrane)
   Genes: LRO1

3707. PC (1-16:0, 2-18:1) diacylglycerol (1-16:0, 2-18:1) acyltransferase, ER membrane
   diglyceride (1-16:0, 2-18:1) + phosphatidylcholine (1-16:0, 2-18:1) => triglyceride (1-16:0, 2-18:1, 3-18:1) + 1-acylglycerophosphocholine (16:0)  (endoplasmic reticulum membrane)
   Genes: LRO1

3708. PC (1-16:0, 2-18:1) diacylglycerol (1-16:1, 2-18:1) acyltransferase, ER membrane
   diglyceride (1-16:1, 2-18:1) + phosphatidylcholine (1-16:0, 2-18:1) => triglyceride (1-16:1, 2-18:1, 3-18:1) + 1-acylglycerophosphocholine (16:0)  (endoplasmic reticulum membrane)
   Genes: LRO1

3709. PC (1-16:0, 2-18:1) diacylglycerol (1-18:0, 2-18:1) acyltransferase, ER membrane
   diglyceride (1-18:0, 2-18:1) + phosphatidylcholine (1-16:0, 2-18:1) => triglyceride (1-18:0, 2-18:1, 3-18:1) + 1-acylglycerophosphocholine (16:0)  (endoplasmic reticulum membrane)
   Genes: LRO1

3710. PC phospholipase B (1-16:0, 2-18:1), ER membrane
   H2O + phosphatidylcholine (1-16:0, 2-18:1) => H+ + oleate + 1-acylglycerophosphocholine (16:0)  (endoplasmic reticulum membrane)
   Genes: NTE1

3711. PC (1-18:0, 2-16:1) diacylglycerol (1-18:1, 2-16:1) acyltransferase, ER membrane
   diglyceride (1-18:1, 2-16:1) + phosphatidylcholine (1-18:0, 2-16:1) => triglyceride (1-18:1, 2-16:1, 3-16:1) + 1-acylglycerophosphocholine (18:0)  (endoplasmic reticulum membrane)
   Genes: LRO1

3712. PC (1-18:0, 2-16:1) diacylglycerol (1-16:0, 2-18:1) acyltransferase, ER membrane
   diglyceride (1-16:0, 2-18:1) + phosphatidylcholine (1-18:0, 2-16:1) => triglyceride (1-16:0, 2-18:1, 3-16:1) + 1-acylglycerophosphocholine (18:0)  (endoplasmic reticulum membrane)
   Genes: LRO1

3713. PC (1-18:0, 2-16:1) diacylglycerol (1-16:1, 2-18:1) acyltransferase, ER membrane
   diglyceride (1-16:1, 2-18:1) + phosphatidylcholine (1-18:0, 2-16:1) => triglyceride (1-16:1, 2-18:1, 3-16:1) + 1-acylglycerophosphocholine (18:0)  (endoplasmic reticulum membrane)
   Genes: LRO1

3714. PC (1-18:0, 2-16:1) diacylglycerol (1-18:0, 2-18:1) acyltransferase, ER membrane
   diglyceride (1-18:0, 2-18:1) + phosphatidylcholine (1-18:0, 2-16:1) => triglyceride (1-18:0, 2-18:1, 3-16:1) + 1-acylglycerophosphocholine (18:0)  (endoplasmic reticulum membrane)
   Genes: LRO1

3715. PC phospholipase B (1-18:0, 2-16:1), ER membrane
   H2O + phosphatidylcholine (1-18:0, 2-16:1) => H+ + palmitoleate + 1-acylglycerophosphocholine (18:0)  (endoplasmic reticulum membrane)
   Genes: NTE1

3716. PC (1-16:1, 2-16:1) diacylglycerol (1-18:1, 2-16:1) acyltransferase, ER membrane
   diglyceride (1-18:1, 2-16:1) + phosphatidylcholine (1-16:1, 2-16:1) => triglyceride (1-18:1, 2-16:1, 3-16:1) + 1-acylglycerophosphocholine (16:1)  (endoplasmic reticulum membrane)
   Genes: LRO1

3717. PC (1-16:1, 2-16:1) diacylglycerol (1-16:0, 2-18:1) acyltransferase, ER membrane
   diglyceride (1-16:0, 2-18:1) + phosphatidylcholine (1-16:1, 2-16:1) => triglyceride (1-16:0, 2-18:1, 3-16:1) + 1-acylglycerophosphocholine (16:1)  (endoplasmic reticulum membrane)
   Genes: LRO1

3718. PC (1-16:1, 2-16:1) diacylglycerol (1-16:1, 2-18:1) acyltransferase, ER membrane
   diglyceride (1-16:1, 2-18:1) + phosphatidylcholine (1-16:1, 2-16:1) => triglyceride (1-16:1, 2-18:1, 3-16:1) + 1-acylglycerophosphocholine (16:1)  (endoplasmic reticulum membrane)
   Genes: LRO1

3719. PC (1-16:1, 2-16:1) diacylglycerol (1-18:0, 2-18:1) acyltransferase, ER membrane
   diglyceride (1-18:0, 2-18:1) + phosphatidylcholine (1-16:1, 2-16:1) => triglyceride (1-18:0, 2-18:1, 3-16:1) + 1-acylglycerophosphocholine (16:1)  (endoplasmic reticulum membrane)
   Genes: LRO1

3720. PC phospholipase B (1-16:1, 2-16:1), ER membrane
   H2O + phosphatidylcholine (1-16:1, 2-16:1) => H+ + palmitoleate + 1-acylglycerophosphocholine (16:1)  (endoplasmic reticulum membrane)
   Genes: NTE1

3721. PC (1-18:1, 2-16:1) diacylglycerol (1-18:1, 2-16:1) acyltransferase, ER membrane
   diglyceride (1-18:1, 2-16:1) + phosphatidylcholine (1-18:1, 2-16:1) => triglyceride (1-18:1, 2-16:1, 3-16:1) + 1-acylglycerophosphocholine (18:1)  (endoplasmic reticulum membrane)
   Genes: LRO1

3722. PC (1-18:1, 2-16:1) diacylglycerol (1-16:0, 2-18:1) acyltransferase, ER membrane
   diglyceride (1-16:0, 2-18:1) + phosphatidylcholine (1-18:1, 2-16:1) => triglyceride (1-16:0, 2-18:1, 3-16:1) + 1-acylglycerophosphocholine (18:1)  (endoplasmic reticulum membrane)
   Genes: LRO1

3723. PC (1-18:1, 2-16:1) diacylglycerol (1-16:1, 2-18:1) acyltransferase, ER membrane
   diglyceride (1-16:1, 2-18:1) + phosphatidylcholine (1-18:1, 2-16:1) => triglyceride (1-16:1, 2-18:1, 3-16:1) + 1-acylglycerophosphocholine (18:1)  (endoplasmic reticulum membrane)
   Genes: LRO1

3724. PC (1-18:1, 2-16:1) diacylglycerol (1-18:0, 2-18:1) acyltransferase, ER membrane
   diglyceride (1-18:0, 2-18:1) + phosphatidylcholine (1-18:1, 2-16:1) => triglyceride (1-18:0, 2-18:1, 3-16:1) + 1-acylglycerophosphocholine (18:1)  (endoplasmic reticulum membrane)
   Genes: LRO1

3725. PC phospholipase B (1-18:1, 2-16:1), ER membrane
   H2O + phosphatidylcholine (1-18:1, 2-16:1) => H+ + palmitoleate + 1-acylglycerophosphocholine (18:1)  (endoplasmic reticulum membrane)
   Genes: NTE1

3726. PC (1-16:0, 2-16:1) diacylglycerol (1-18:1, 2-16:1) acyltransferase, ER membrane
   diglyceride (1-18:1, 2-16:1) + phosphatidylcholine (1-16:0, 2-16:1) => triglyceride (1-18:1, 2-16:1, 3-16:1) + 1-acylglycerophosphocholine (16:0)  (endoplasmic reticulum membrane)
   Genes: LRO1

3727. PC phospholipase B (1-16:0, 2-16:1), ER membrane
   H2O + phosphatidylcholine (1-16:0, 2-16:1) => H+ + palmitoleate + 1-acylglycerophosphocholine (16:0)  (endoplasmic reticulum membrane)
   Genes: NTE1

3728. PE methyltransferase (1-18:1, 2-18:1), ER membrane
   S-adenosyl-L-methionine + phosphatidylethanolamine (1-18:1, 2-18:1) => H+ + S-adenosyl-L-homocysteine + phosphatidyl-N-methylethanolamine (1-18:1, 2-18:1)  (endoplasmic reticulum membrane)
   Genes: OPI3

3729. PE (1-18:1, 2-18:1) diacylglycerol (1-16:1, 2-16:1) acyltransferase, ER membrane
   diglyceride (1-16:1, 2-16:1) + phosphatidylethanolamine (1-18:1, 2-18:1) => triglyceride (1-16:1, 2-16:1, 3-18:1) + 1-acylglycerophosphoethanolamine (18:1)  (endoplasmic reticulum membrane)
   Genes: LRO1

3730. PE methyltransferase (1-18:0, 2-18:1), ER membrane
   S-adenosyl-L-methionine + phosphatidylethanolamine (1-18:0, 2-18:1) => H+ + S-adenosyl-L-homocysteine + phosphatidyl-N-methylethanolamine (1-18:0, 2-18:1)  (endoplasmic reticulum membrane)
   Genes: OPI3

3731. PE methyltransferase (1-16:1, 2-18:1), ER membrane
   S-adenosyl-L-methionine + phosphatidylethanolamine (1-16:1, 2-18:1) => H+ + S-adenosyl-L-homocysteine + phosphatidyl-N-methylethanolamine (1-16:1, 2-18:1)  (endoplasmic reticulum membrane)
   Genes: OPI3

3732. PE methyltransferase (1-16:0, 2-18:1), ER membrane
   S-adenosyl-L-methionine + phosphatidylethanolamine (1-16:0, 2-18:1) => H+ + S-adenosyl-L-homocysteine + phosphatidyl-N-methylethanolamine (1-16:0, 2-18:1)  (endoplasmic reticulum membrane)
   Genes: OPI3

3733. PE methyltransferase (1-18:1, 2-16:1), ER membrane
   S-adenosyl-L-methionine + phosphatidylethanolamine (1-18:1, 2-16:1) => H+ + S-adenosyl-L-homocysteine + phosphatidyl-N-methylethanolamine (1-18:1, 2-16:1)  (endoplasmic reticulum membrane)
   Genes: OPI3

3734. PE methyltransferase (1-16:1, 2-16:1), ER membrane
   S-adenosyl-L-methionine + phosphatidylethanolamine (1-16:1, 2-16:1) => H+ + S-adenosyl-L-homocysteine + phosphatidyl-N-methylethanolamine (1-16:1, 2-16:1)  (endoplasmic reticulum membrane)
   Genes: OPI3

3735. PE methyltransferase (1-16:0, 2-16:1), ER membrane
   phosphatidylethanolamine (1-16:0, 2-16:1) + S-adenosyl-L-methionine => H+ + S-adenosyl-L-homocysteine + phosphatidyl-N-methylethanolamine (1-16:0, 2-16:1)  (endoplasmic reticulum membrane)
   Genes: OPI3